One subsystem of AGORA2 Clostridium botulinum A2 str Kyoto, a genome-scale metabolic model of Clostridium botulinum A2 str Kyoto, version 2.01: 5 reactions and 18 genes.

- S-Alkyl-L-cysteine S-oxide ⇌ 2-aminoacrylic acid + Alkyl sulfenate in the cytosol. S-Alkyl-L-cysteine S-oxide alkyl-sulfenate-lyase, encoded by CLM_RS07455 or CLM_RS10325 or WP_012705474.1 or WP_003358801.1.
- Acetoacetate + Coenzyme M + NADP+ ⇌ CO2 + NADPH + 2-(2-Oxopropylthio)ethanesulfonate in the cytosol. 2-mercaptoethanesulfonate,acetoacetate:NADP+ oxidoreductase, encoded by WP_003356269.1 or WP_003356930.1.
- H2O + S-Methyl-3-phospho-1-thio-D-glycerate ⇌ H+ + S-Methyl-1-thio-D-glycerate + phosphate in the cytosol. S-Methyl-3-phospho-1-thio-D-glycerate phosphohydrolase, encoded by CLM_RS18375 or CLM_RS15240.
- H+ + NADPH + Oxidized thioredoxin ⇌ NADP+ + Reduced thioredoxin in the cytosol. Thioredoxin reductase (EC 1.8.1.9), encoded by CLM_RS18480 or WP_012705349.1 or CLM_RS06650 or CLM_RS06675. MetaNetX MNXR84310.
- 2 Reduced glutathione + thiosulfate(2-) ⇌ Oxidized glutathione + Hydrogen sulfide + Sulfite in the cytosol. Thiosulfate thiol sulfurtransferase, encoded by CLM_RS19635 or WP_003356492.1 or CLM_RS13535 or WP_003359382.1 or CLM_RS02020 or CLM_RS06290. MetaNetX MNXR84885.

Genes: CLM_RS07455, CLM_RS10325, WP_012705474.1, WP_003358801.1, WP_003356269.1, WP_003356930.1, CLM_RS18375, CLM_RS15240, CLM_RS18480, WP_012705349.1, CLM_RS06650, CLM_RS06675, CLM_RS19635, WP_003356492.1, CLM_RS13535, WP_003359382.1, CLM_RS02020, CLM_RS06290

Subsystem: Sulfur metabolism